AGORA2 Cutibacterium acnes HL036PA1: Squalene and cholesterol synthesis
Organism: Cutibacterium acnes HL036PA1
4 reactions and 6 genes.

1. Diphosphomevalonate Decarboxylase, Cytosol (DPMVDc)
   (R)-5-Diphosphomevalonate + ATP -> ADP + CO2 + Isopentenyl diphosphate + phosphate  (cytosol)
   Genes: WP_002529757.1

2. Isopentenyl-Diphosphate D-Isomerase (IPDDI), EC 5.3.3.2
   Isopentenyl diphosphate <-> Dimethylallyl diphosphate  (cytosol)
   Genes: WP_002516279.1 or HMPREF9604_RS05210

3. (2E,6E)-farnesyl-diphosphate diphosphate-lyase(alpha-farnesene-forming) (FDPDPL)
   Farnesyl diphosphate <-> alpha-Farnesene + Diphosphate  (cytosol)
   Genes: WP_002516763.1 or HMPREF9604_RS01945

4. Mevalonate Kinase (ATP) Cytosol (MEVK1c)
   ATP + (R)-mevalonate -> (R)-5-phosphonatomevalonate(3-) + ADP + H+  (cytosol)
   Genes: HMPREF9604_RS12185